AGORA 1.03 Bordetella hinzii OH87 BAL007II: genome-scale metabolic model of Bordetella hinzii OH87 BAL007II
AGORA reconstructs the metabolism of human gut microbes semi-automatically (Magnusdottir et al. 2017, PMID 27893703).

The model has 1557 reactions, 1296 metabolites and 1235 genes. Metabolites by compartment: cytosol 1148, extracellular space 148.

Subsystems (reactions, genes):
- Glycerophospholipid metabolism: 225, 28
- Transport, extracellular: 171, 278
- Fatty acid synthesis: 161, 79
- Exchange/demand reaction: 157, 104
- Nucleotide interconversion: 56, 33
- Cell wall biosynthesis: 47, 26
- Valine, leucine, and isoleucine metabolism: 44, 80
- Lipopolysaccharide biosynthesis: 30, 18
- Arginine and proline metabolism: 27, 31
- Folate metabolism: 25, 16
- Reactions with no subsystem: 23, 47
- Glycolysis/gluconeogenesis: 22, 44
- Citric acid cycle: 21, 32
- Ubiquinone and other terpenoid-quinone biosynthesis: 20, 13
- Methionine and cysteine metabolism: 20, 23
- Glycine, serine, alanine, and threonine metabolism: 19, 47
- Glyoxylate and dicarboxylate metabolism: 18, 33
- Phenylalanine metabolism: 18, 26
- Peptide metabolism: 18, 6
- NAD metabolism: 18, 13
- Histidine metabolism: 18, 32
- Pyruvate metabolism: 17, 40
- Terpenoid backbone biosynthesis: 17, 10
- Pyrimidine catabolism: 16, 11
- Tryptophan metabolism: 15, 25
- Propanoate metabolism: 14, 31
- Vitamin B2 metabolism: 14, 13
- Vitamin B12 metabolism: 13, 5
- Pentose phosphate pathway: 12, 20
- Glutamate metabolism: 12, 16
- Purine synthesis: 12, 12
- CoA synthesis: 11, 12
- Butanoate metabolism: 11, 31
- Vitamin B6 metabolism: 11, 7
- Purine catabolism: 11, 7
- Aminosugar metabolism: 11, 15
- Alanine and aspartate metabolism: 11, 25
- Pyrimidine synthesis: 11, 17
- Pentose and glucuronate interconversions: 10, 12
- Fatty acid oxidation: 10, 16
- Tyrosine metabolism: 9, 22
- Lysine metabolism: 9, 8
- Urea cycle: 9, 13
- Fructose and mannose metabolism: 9, 9
- Glutathione metabolism: 8, 17
- Starch and sucrose metabolism: 8, 5
- Heme synthesis: 8, 10
- Benzoate degradation: 7, 13
- Thiamine metabolism: 7, 9
- Biotin metabolism: 7, 14
- beta-Alanine metabolism: 6, 18
- Galactose metabolism: 6, 12
- Cholesterol metabolism: 6, 7
- Sulfur metabolism: 6, 10
- Unassigned: 6, 17
- Nucleotide salvage pathway: 4, 3
- Ascorbate and aldarate metabolism: 3, 3
- Oxidative phosphorylation: 3, 9
- Miscellaneous: 3, 5
- Naphthalene degradation: 3, 2
- Inositol phosphate metabolism: 3, 2
- Nitrogen metabolism: 3, 2
- Others: 3, 4
- ROS detoxification: 3, 9
- Polycyclic aromatic hydrocarbon degradation: 2, 2
- Aminobenzoate degradation: 2, 2
- Methane metabolism: 2, 1
- Nucleotide sugar metabolism: 2, 4
- tRNA Charging: 2, 2
- Tetrahydrobiopterin metabolism: 2, 2
- Bile acid synthesis: 2, 6
- Selenoamino acid metabolism: 2, 3
- Biosynthesis of siderophore group nonribosomal peptides: 1, 2
- Taurine and hypotaurine metabolism: 1, 1
- Aminophosphonate metabolism: 1, 1
- Vitamin A metabolism: 1, 5
- Carbon fixation in photosynthetic organisms: 1, 1

Biomass reaction biomass484: 0.0030965 10-Formyltetrahydrofolate + 0.0030965 2-Demethylmenaquinone 8 + 0.0030965 5-Methyltetrahydrofolate + 0.0030965 acyl carrier protein + 0.025011 Peptidoglycan polymer (n subunits) + 0.0030965 Adenosylcobalamin + 0.42793 L-alanine + 0.0030965 S-Adenosyl-L-methionine + 0.2467 L-argininium(1+) + 0.20083 L-asparagine + 0.20083 L-aspartate(1-) + 40.1102 ATP + 0.0030965 calcium(2+) + 0.0030965 Chloride + 0.010648 cardiolipin (tetraoctadecanoyl, n-C18:0) + 0.010648 cardiolipin (14-methyl-hexadecanoyl, anteiso-C17) + 0.010648 cardiolipin (15-methyl-hexadecanoyl, iso-C17) + 0.0030965 Coenzyme A + 0.0030965 Co2+ + 0.025011 core oligosaccharide lipid A + 0.084104 CTP + 0.0030965 Cu2+ + 0.076146 L-cysteine + 0.010564 dATP + 0.021472 dCTP + 0.021472 dGTP + DNA replication + 0.010564 dTTP + 0.0030965 Flavin adenine dinucleotide oxidized + 0.0030965 Fe2+ + 0.0030965 Fe3+ + 0.21909 L-glutamine + 0.21909 L-glutamate(1-) + 0.50987 Glycine + 0.0030965 Reduced glutathione + 0.13541 GTP + 35.5403 Water + 0.079264 L-histidine + 0.2418 L-isoleucine + 0.0030965 potassium + 0.37539 L-leucine + 0.28544 L-lysinium(1+) + 0.1278 L-methionine + 0.0030965 magnesium + 0.0030965 Mn2+ + 0.0030965 Menaquinone 8 + 0.0030965 Nicotinamide adenine dinucleotide + 0.0030965 Nicotinamide adenine dinucleotide phosphate + 0.010648 phosphatidylethanolamine (dioctadecanoyl, n-C18:0) + 0.010648 Phosphatidylethanolamine (14-methyl-hexadecanoyl, anteiso-C17) + 0.010648 Phosphatidylethanolamine (15-methyl-hexadecanoyl, iso-C17) + 0.010648 Phosphatidylglycerol (dioctadecanoyl, n-C18:0) + 0.010648 Phosphatidylglycerol (14-methyl-hexadecanoyl, anteiso-C17) + 0.010648 Phosphatidylglycerol (15-methyl-hexadecanoyl, iso-C17) + 0.15452 L-phenylalanine + 0.0030965 Protoheme + 0.18435 L-proline + Protein biosynthesis + 0.0030965 Putrescine + 0.0030965 Pyridoxal 5-phosphate + 0.0030965 Ubiquinone-8 + 0.0030965 Riboflavin + RNA transcription + 0.17946 L-serine + 0.0030965 Siroheme + 0.0030965 sulfate + 0.0030965 Spermidine + 0.0030965 5,6,7,8-Tetrahydrofolate + 0.0030965 Thiamine diphosphate + 0.21107 L-threonine + 0.047202 L-tryptophan + 0.12068 L-tyrosine + 0.025011 Undecaprenyl diphosphate + 0.090832 UTP + 0.35223 L-valine + 0.0030965 Zinc => 0.025011 Peptidoglycan polymer (n-1 subunits) + 40 ADP + 0.0030965 apoprotein + Produced biomass + 0.0030965 Cobinamide + 0.0030965 5,6-Dimethylbenzimidazole + 40 proton + 39.9969 hydrogenphosphate + 0.48459 Diphosphate